Mycoplasma pulmonis UAB CTIP (ModelSEED/ProjectNotebooks): One carbon pool by folate
Organism: Mycoplasmopsis pulmonis UAB CTIP
5 reactions and 3 genes.
The model file names no subsystems; reactions are grouped by the subsystem or pathway that their identifiers have in BiGG, VMH, KEGG or MetaCyc, so a group may be only a fragment of its pathway.

1. 5-methyltetrahydrofolate:NAD+ oxidoreductase (rxn04954), EC 1.5.1.20
   5-Methyltetrahydrofolate + NAD <-> 5-10-Methylenetetrahydrofolate + NADH + H+  (cytosol)
   Genes: GAP

2. 5,10-methylenetetrahydrofolate:NADP+ oxidoreductase (rxn00907), EC 1.5.1.5
   5-10-Methylenetetrahydrofolate + NADP <-> 5-10-Methenyltetrahydrofolate + NADPH  (cytosol)
   Genes: peg_258

3. 5,10-Methenyltetrahydrofolate 5-hydrolase(decyclizing) (rxn01211), EC 3.5.4.9
   5-10-Methenyltetrahydrofolate + H2O <-> 10-Formyltetrahydrofolate + H+  (cytosol)
   Genes: peg_258

4. 5,6,7,8-Tetrahydrofolate:NADP+ oxidoreductase (rxn00686), EC 1.5.1.3
   NADP + Tetrahydrofolate <-> Dihydrofolate + NADPH + H+  (cytosol)
   Genes: peg_537

5. Dihydrofolate:NADP+ oxidoreductase (rxn01602), EC 1.5.1.3
   Dihydrofolate + NADP <-> NADPH + H+ + Folate  (cytosol)
   Genes: peg_537

Genes: GAP, peg_258, peg_537